Path2Models BMID000000140234: Starch and sucrose metabolism
Organism: Variovorax paradoxus (strain S110)
24 reactions and 24 genes.
The model assigns no subsystems; reactions are grouped by the KEGG pathway of their KEGG reaction, so a group may be only a fragment of its pathway. Arrows are two-way because the pipeline did not curate directions.

1. alpha-D-Glucose 6-phosphate ketol-isomerase (MNXR35757_i), EC 5.3.1.9
   beta-D-fructofuranose 6-phosphate(2-) ⇌ alpha-D-glucose 6-phosphate(2-)  (intracellular)
   Genes: Vapar_1103

2. alpha-D-Glucose 1-phosphate 1,6-phosphomutase (MNXR34277_i), EC 5.4.2.10, 5.4.2.2, 5.4.2.5, 5.4.2.6, 5.4.2.8
   alpha-D-glucose 6-phosphate(2-) ⇌ alpha-D-glucose 1-phosphate(2-)  (intracellular)
   Genes: Vapar_2943

3. UTP:alpha-D-glucose-1-phosphate uridylyltransferase (MNXR37123_i), EC 2.7.7.9
   H(+) + diphosphate(3-) + UDP-D-glucose(2-) ⇌ H(+) + UTP (3-) + alpha-D-glucose 1-phosphate(2-)  (intracellular)
   Genes: Vapar_1299

4. ATP:alpha-D-glucose-1-phosphate adenylyltransferase (MNXR33815_i), EC 2.7.7.27
   H(+) + ATP + alpha-D-glucose 1-phosphate(2-) ⇌ diphosphate(3-) + ADP-D-glucose  (intracellular)
   Genes: Vapar_0413

5. ADP-glucose:1,4-alpha-D-glucan 4-alpha-D-glucosyltransferase (MNXR59368_i), EC 2.4.1.21
   linear maltodextrin + ADP ⇌ ADP-D-glucose + linear maltodextrin  (intracellular)
   Genes: Vapar_0412

6. 1,4-alpha-D-Glucan:1,4-alpha-D-glucan 6-alpha-D-(1,4-alpha-D-glucano)-transferase (MNXR59322_i), EC 2.4.1.18
   linear maltodextrin ⇌ starch  (intracellular)
   Genes: Vapar_0415 or Vapar_1978

7. 1,4-alpha-D-Glucan glucanohydrolase (MNXR14946_i), EC 3.2.1.1
   starch ⇌ starch + H2O  (intracellular)
   Genes: Vapar_1968 or Vapar_1980

8. 1,4-alpha-D-Glucan glucohydrolase (MNXR14893_i), EC 3.2.1.10, 3.2.1.3
   starch + H2O ⇌ starch + alpha-D-glucose  (intracellular)
   Genes: Vapar_5525

9. 1,4-alpha-D-Glucan:orthophosphate alpha-D-glucosyltransferase (MNXR59323_i), EC 2.4.1.1
   linear maltodextrin + alpha-D-glucose 1-phosphate(2-) ⇌ starch + phosphate  (intracellular)
   Genes: Vapar_0411

10. R09995 (MNXR61295_i)
   alpha,alpha-trehalose ⇌ starch  (intracellular)
   Genes: Vapar_0414 or Vapar_1982 or Vapar_1983

11. ATP:alpha-D-glucose 6-phosphotransferase (MNXR14890_i), EC 2.7.1.1, 2.7.1.2
   H(+) + alpha-D-glucose 6-phosphate(2-) + ADP ⇌ ATP + alpha-D-glucose  (intracellular)
   Genes: Vapar_0982

12. sucrose alpha-glucohydrolase (MNXR11052_i), EC 3.2.1.20, 3.2.1.21, 3.2.1.22, 3.2.1.26, 3.2.1.48
   sucrose + H2O ⇌ beta-D-fructofuranose + alpha-D-glucose  (intracellular)
   Genes: Vapar_0416 or Vapar_1969

13. D-Glucoside glucohydrolase (MNXR59493_i), EC 3.2.1.21
   H2O + D-glucoside ⇌ a primary alcohol + alpha-D-glucose  (intracellular)
   Genes: Vapar_3136 or Vapar_5523

14. maltose glucohydrolase (MNXR14508_i), EC 3.2.1.20
   maltose + H2O ⇌ 2 alpha-D-glucose  (intracellular)
   Genes: Vapar_0416 or Vapar_1969

15. alpha-D-Glucose 6-phosphate phosphohydrolase (MNXR14892_i), EC 3.1.3.9
   H2O + alpha-D-glucose 6-phosphate(2-) ⇌ phosphate + alpha-D-glucose  (intracellular)
   Genes: Vapar_0982

16. ATP:D-fructose 6-phosphotransferase (MNXR35952_i), EC 2.7.1.1, 2.7.1.4
   H(+) + ADP + beta-D-fructofuranose 6-phosphate(2-) ⇌ beta-D-fructofuranose + ATP  (intracellular)
   Genes: Vapar_1115

17. alpha-maltose 1-phosphate:(1->4)-alpha-D-glucan 4-alpha-D-maltosyltransferase (MNXR61294_i), EC 2.4.99.16
   linear maltodextrin + phosphate ⇌ alpha-maltose 1-phosphate + linear maltodextrin  (intracellular)
   Genes: Vapar_1979

18. 1,4-alpha-D-Glucan:1,4-alpha-D-glucan 4-alpha-D-glycosyltransferase (MNXR59801_i), EC 2.4.1.25
   maltose ⇌ D-glucopyranose + linear maltodextrin  (intracellular)
   Genes: Vapar_0416 or Vapar_1969

19. UDPglucose:D-glucose-6-phosphate 1-alpha-D-glucosyltransferase (MNXR59394_i), EC 2.4.1.15
   H(+) + UDP + alpha,alpha-trehalose 6-phosphate(2-) ⇌ alpha-D-glucose 6-phosphate(2-) + UDP-D-glucose(2-)  (intracellular)
   Genes: Vapar_0985

20. UDP-glucose:glycogen 4-alpha-D-glucosyltransferase (MNXR59419_i), EC 2.4.1.12
   UDP + Cellulose ⇌ UDP-D-glucose(2-) + Cellulose  (intracellular)
   Genes: Vapar_4267

21. 1,4-beta-D-Glucan glucohydrolase (MNXR35780_i), EC 3.2.1.21
   H2O + Cellulose ⇌ beta-D-glucose + Cellulose  (intracellular)
   Genes: Vapar_3136 or Vapar_5523

22. cellobiose glucohydrolase (MNXR14507_i), EC 3.2.1.21
   H2O + cellobiose ⇌ 2 beta-D-glucose  (intracellular)
   Genes: Vapar_3136 or Vapar_5523

23. Trehalose-6-phosphate phosphohydrolase (MNXR5121_i), EC 3.1.3.12
   H2O + alpha,alpha-trehalose 6-phosphate(2-) ⇌ alpha,alpha-trehalose + phosphate  (intracellular)
   Genes: Vapar_0987

24. Maltose alpha-D-glucosylmutase (MNXR3648_i), EC 5.4.99.16, 5.4.99.6
   alpha,alpha-trehalose ⇌ maltose  (intracellular)
   Genes: Vapar_1968 or Vapar_1980